Path2Models BMID000000141135: Phenylalanine metabolism
Organism: Sulcia muelleri (strain GWSS)
4 reactions and 2 genes.
The model assigns no subsystems; reactions are grouped by the KEGG pathway of their KEGG reaction, so a group may be only a fragment of its pathway. Arrows are two-way because the pipeline did not curate directions.

1. L-Phenylalanine:2-oxoglutarate aminotransferase (MNXR32168_i), EC 2.6.1.1, 2.6.1.24, 2.6.1.42, 2.6.1.5, 2.6.1.57, 2.6.1.58, 2.6.1.60, 2.6.1.7, 2.6.1.9
   2-oxoglutarate + L-phenylalanine <=> keto-phenylpyruvate + L-glutamate  (intracellular)
   Genes: SMGWSS_210 or MetaCyc_GHLI_208_MONOMER

2. L-phenylalanine:NAD+ oxidoreductase (deaminating) (MNXR7121_i), EC 1.4.1.20, 1.4.1.9
   H2O + NAD(+) + L-phenylalanine <=> H(+) + NADH(2-) + NH4(+) + keto-phenylpyruvate  (intracellular)
   Genes: SMGWSS_210

3. L-Phenylalanine:oxygen oxidoreductase (deaminating) (MNXR10200_i), EC 1.4.3.2
   H2O + dioxygen + L-phenylalanine <=> NH4(+) + keto-phenylpyruvate + hydrogen peroxide  (intracellular)
   Genes: SMGWSS_210

4. L-phenylalanine:pyruvate aminotransferase (MNXR8072_i), EC 2.6.1.58
   pyruvate + L-phenylalanine <=> keto-phenylpyruvate + L-alanine zwitterion  (intracellular)
   Genes: SMGWSS_210